One subsystem of GCA_000018045.1 (dienerlab/2026_strain_course), a genome-scale metabolic model of an organism or community that the file does not name: 7 reactions and 5 genes.

1. UTP:alpha-D-glucose-1-phosphate uridylyltransferase, EC 2.7.7.64, 2.7.7.9
   UTP + Glucose-1-phosphate ⇌ PPi + UDP-glucose  (cytosol)
   Genes: CP000822_1_1098 or CP000822_1_621

2. alpha-D-Glucose 1-phosphate 1,6-phosphomutase, EC 5.4.2.2
   Glucose-1-phosphate ⇌ D-glucose-6-phosphate  (cytosol)
   Genes: CP000822_1_2044 or CP000822_1_615

3. D-Ribose 1,5-phosphomutase, EC 5.4.2.2
   Ribose 1-phosphate ⇌ ribose-5-phosphate  (cytosol)
   Genes: CP000822_1_2044 or CP000822_1_2838 or CP000822_1_615

4. alpha-D-Hexose 1-phosphate 1,6-phosphomutase, EC 5.4.2.2
   alpha-D-Hexose 1-phosphate ⇌ alpha-D-Hexose 6-phosphate  (cytosol)
   Genes: CP000822_1_2044 or CP000822_1_615

5. UTP:beta-L-arabinose-1-phosphate uridylyltransferase, EC 2.7.7.64, 2.7.7.9
   UTP + beta-L-Arabinose 1-phosphate ⇌ PPi + UDP-L-arabinose  (cytosol)
   Genes: CP000822_1_1098 or CP000822_1_621

6. alpha-D-glucose 1,6-phosphomutase, EC 5.4.2.2
   Glucose-1-phosphate ⇌ beta-D-Glucose 6-phosphate  (cytosol)
   Genes: CP000822_1_2044 or CP000822_1_615

7. D-Ribose 1,5-phosphomutase, EC 5.4.2.2
   Ribose 1-phosphate ⇌ alpha-D-Ribose 5-phosphate  (cytosol)
   Genes: CP000822_1_2044 or CP000822_1_2838 or CP000822_1_615

Subsystem: UDP-alpha-D-glucose biosynthesis I